KBase model GCF_000046705.1: Lysine biosynthesis
Organism: Bartonella henselae str. Houston-1
8 reactions and 5 genes.
The model file names no subsystems; reactions are grouped by the subsystem or pathway that their identifiers have in BiGG, VMH, KEGG or MetaCyc, so a group may be only a fragment of its pathway.

reaction | equation | compartment | EC | gene rule | PMID
rxn03012_c0: rxn03012 | L-2-Amino-6-oxopimelate -> H2O + H+ + tetrahydrodipicolinate | cytosol | 3.5.99.- | - | -
rxn03031_c0: Succinyl-CoA:2,3,4,5-tetrahydropyridine-2,6-dicarboxylate N-succinyltransferase | CoA + N-Succinyl-L-2-amino-6-oxopimelate -> H2O + Succinyl-CoA + tetrahydrodipicolinate | cytosol | 2.3.1.117 | BH_RS00345 | -
rxn01973_c0: N-Succinyl-LL-2,6-diaminoheptanedioate amidohydrolase | H2O + N-Succinyl-L-2,6-diaminopimelate <-> Succinate + LL-2,6-Diaminopimelate | cytosol | 3.5.1.18 | BH_RS00250 | -
rxn01974_c0: LL-2,6-Diaminoheptanedioate 2-epimerase | LL-2,6-Diaminopimelate <-> meso-2,6-Diaminopimelate | cytosol | 5.1.1.7 | BH_RS08350 | -
rxn02011_c0: UDP-N-acetylmuramoyl-L-alanyl-D-glutamate:(L)-meso-2,6-diaminoheptanedioate gamma-ligase (ADP-forming) | ATP + meso-2,6-Diaminopimelate + UDP-N-acetylmuramoyl-L-alanyl-D-glutamate -> ADP + Phosphate + H+ + UDP-N-acetylmuramoyl-L-alanyl-D-gamma-glutamyl-meso-2-6-diaminopimelate | cytosol | 6.3.2.13 | BH_RS05485 | -
rxn03164_c0: UDP-N-acetylmuramoyl-L-alanyl-D-glutamyl-meso-2,6-diaminoheptanedioate:D-alanyl-D-alanine ligase(ADP-forming) | ATP + Ala-Ala + UDP-N-acetylmuramoyl-L-alanyl-D-gamma-glutamyl-meso-2-6-diaminopimelate -> ADP + Phosphate + H+ + UDP-N-acetylmuramoyl-L-alanyl-D-glutamyl-6-carboxy-L-lysyl-D-alanyl- D-alanine | cytosol | 6.3.2.10, 6.3.2.15 | - | -
rxn00313_c0: meso-2,6-diaminoheptanedioate carboxy-lyase (L-lysine-forming) | H+ + meso-2,6-Diaminopimelate -> CO2 + L-Lysine | cytosol | 4.1.1.20 | BH_RS08140 | -
rxn02929_c0: 2,3,4,5-Tetrahydrodipicolinate:NADP+ oxidoreductase | NADPH + H+ + Dihydrodipicolinate -> NADP + tetrahydrodipicolinate | cytosol | 1.3.1.26 | - | -